L_lactis_3A (DriesClose/Validation-PaRMMoSaHN): cutin biosynthesis
Organism: an organism or community that the file does not name
47 reactions and 1 gene.

1. Butanoate:CoA ligase (AMP-forming), EC 6.2.1.2, 6.2.1.3
   ATP + CoA + Butyrate => PPi + H+ + AMP + Butyryl-CoA  (cytosol)
   Genes: EABAIN_03965

2. FACOAL140(ISO), EC 6.2.1.2, 6.2.1.3
   ATP + CoA + fa1 => PPi + AMP + fa1coa  (cytosol)
   Genes: EABAIN_03965

3. FACOAL150(anteiso), EC 6.2.1.2, 6.2.1.3
   ATP + CoA + fa4 => PPi + AMP + fa4coa  (cytosol)
   Genes: EABAIN_03965

4. FACOAL150(ISO), EC 6.2.1.2, 6.2.1.3
   ATP + CoA + fa3 => PPi + AMP + fa3coa  (cytosol)
   Genes: EABAIN_03965

5. FACOAL160(ISO), EC 6.2.1.2, 6.2.1.3
   ATP + CoA + fa6 => PPi + AMP + fa6coa  (cytosol)
   Genes: EABAIN_03965

6. FACOAL170(anteiso), EC 6.2.1.2, 6.2.1.3
   ATP + CoA + fa12 => PPi + AMP + fa12coa  (cytosol)
   Genes: EABAIN_03965

7. FACOAL170(ISO), EC 6.2.1.2, 6.2.1.3
   ATP + CoA + fa11 => PPi + AMP + fa11coa  (cytosol)
   Genes: EABAIN_03965

8. fatty-acid-CoA ligase (decanoate transport via vectoral Co-A coupling), EC 6.2.1.2, 6.2.1.3
   ATP [cytosol] + CoA [cytosol] + H+ [extracellular space] + Decanoate [extracellular space] => PPi [cytosol] + 2 H+ [cytosol] + AMP [cytosol] + Decanoyl-CoA [cytosol]
   Genes: EABAIN_03965

9. decanoyl-CoA hydrolase, EC 3.1.2.2
   H2O + Decanoyl-CoA => H+ + CoA + Decanoate  (cytosol)

10. fatty-acid--CoA ligase (decanoate), peroxisomal, EC 6.2.1.2, 6.2.1.3
   ATP + CoA + Decanoate => PPi + H+ + AMP + Decanoyl-CoA  (cytosol)
   Genes: EABAIN_03965

11. fatty-acid-CoA ligase (dodecanoate transport via vectoral Co-A coupling), EC 6.2.1.2, 6.2.1.3
   ATP [cytosol] + CoA [cytosol] + H+ [extracellular space] + ddca [extracellular space] => PPi [cytosol] + 2 H+ [cytosol] + AMP [cytosol] + Lauroyl-CoA [cytosol]
   Genes: EABAIN_03965

12. lauroyl-CoA hydrolase, EC 3.1.2.2
   H2O + Lauroyl-CoA => H+ + CoA + ddca  (cytosol)

13. acyl-coenzyme A ligase, EC 6.2.1.2, 6.2.1.3
   ATP + CoA + ddca => PPi + H+ + AMP + Lauroyl-CoA  (cytosol)
   Genes: EABAIN_03965

14. fatty-acid-CoA ligase (tetradecanoate transport via vectoral Co-A coupling), EC 6.2.1.2, 6.2.1.3
   ATP [cytosol] + CoA [cytosol] + H+ [extracellular space] + Myristic acid [extracellular space] => PPi [cytosol] + 2 H+ [cytosol] + AMP [cytosol] + Myristoyl-CoA [cytosol]
   Genes: EABAIN_03965

15. myristoyl-CoA hydrolase, EC 3.1.2.2
   H2O + Myristoyl-CoA => H+ + CoA + Myristic acid  (cytosol)

16. acyl-coenzyme A ligase, EC 6.2.1.2, 6.2.1.3
   ATP + CoA + Myristic acid => PPi + H+ + AMP + Myristoyl-CoA  (cytosol)
   Genes: EABAIN_03965

17. fatty-acid-CoA ligase (tetradecenoate transport via vectoral Co-A coupling), EC 6.2.1.2, 6.2.1.3
   ATP [cytosol] + CoA [cytosol] + H+ [extracellular space] + tetradecenoate [extracellular space] => PPi [cytosol] + H+ [cytosol] + AMP [cytosol] + Tetradecenoyl-CoA [cytosol]
   Genes: EABAIN_03965

18. fatty-acid-CoA ligase (hexadecanoate transport via vectoral Co-A coupling), EC 6.2.1.2, 6.2.1.3
   ATP [cytosol] + CoA [cytosol] + H+ [extracellular space] + Palmitate [extracellular space] => PPi [cytosol] + 2 H+ [cytosol] + AMP [cytosol] + Palmitoyl-CoA [cytosol]
   Genes: EABAIN_03965

19. Palmitoyl-CoA hydrolase, EC 3.1.2.2
   H2O + Palmitoyl-CoA => H+ + CoA + Palmitate  (cytosol)

20. Palmitate:CoA ligase (AMP-forming), EC 6.2.1.2, 6.2.1.3
   ATP + CoA + Palmitate => PPi + H+ + AMP + Palmitoyl-CoA  (cytosol)
   Genes: EABAIN_03965

21. fatty-acid-CoA ligase (hexadecenoate transport via vectoral Co-A coupling), EC 6.2.1.2, 6.2.1.3
   ATP [cytosol] + CoA [cytosol] + H+ [extracellular space] + hexadecenoate [extracellular space] => PPi [cytosol] + H+ [cytosol] + AMP [cytosol] + Hexadecenoyl-CoA [cytosol]
   Genes: EABAIN_03965

22. fatty-acid-CoA ligase (octadecanoate transport via vectoral Co-A coupling), EC 6.2.1.2, 6.2.1.3
   ATP [cytosol] + CoA [cytosol] + H+ [extracellular space] + ocdca [extracellular space] => PPi [cytosol] + 2 H+ [cytosol] + AMP [cytosol] + strcoa [cytosol]
   Genes: EABAIN_03965

23. Stearoyl-CoA hydrolase, EC 3.1.2.2
   H2O + strcoa => H+ + CoA + ocdca  (cytosol)

24. acyl-coenzyme A ligase, EC 6.2.1.2, 6.2.1.3
   ATP + CoA + ocdca => PPi + H+ + AMP + strcoa  (cytosol)
   Genes: EABAIN_03965

25. fatty-acid-CoA ligase (octadecenoate transport via vectoral Co-A coupling), EC 6.2.1.2, 6.2.1.3
   ATP [cytosol] + CoA [cytosol] + H+ [extracellular space] + octadecenoate [extracellular space] => PPi [cytosol] + H+ [cytosol] + AMP [cytosol] + Octadecenoyl-CoA [cytosol]
   Genes: EABAIN_03965

26. fatty-acid-CoA ligase (hexanoate transport via vectoral Co-A coupling), EC 6.2.1.2, 6.2.1.3
   ATP [cytosol] + CoA [cytosol] + H+ [extracellular space] + Hexanoate [extracellular space] => PPi [cytosol] + 2 H+ [cytosol] + AMP [cytosol] + Hexanoyl-CoA [cytosol]
   Genes: EABAIN_03965

27. fatty-acid-CoA ligase (octanoate transport via vectoral Co-A coupling), EC 6.2.1.2, 6.2.1.3
   ATP [cytosol] + CoA [cytosol] + H+ [extracellular space] + octanoate [extracellular space] => PPi [cytosol] + 2 H+ [cytosol] + AMP [cytosol] + Octanoyl-CoA [cytosol]
   Genes: EABAIN_03965

28. octanoyl-CoA ligase, EC 6.2.1.2, 6.2.1.3
   ATP + CoA + octanoate => PPi + H+ + AMP + Octanoyl-CoA  (cytosol)
   Genes: EABAIN_03965

29. fatty-acid--CoA ligase (octadecynoate), EC 6.2.1.2, 6.2.1.3
   ATP + CoA + octadecynoate => PPi + AMP + Octadecynoyl-CoA  (cytosol)
   Genes: EABAIN_03965

30. fatty-acid--CoA ligase (Iso-C16:1), EC 6.2.1.2, 6.2.1.3
   ATP + CoA + Fatty acid (Iso-C16:1) <=> PPi + H+ + AMP + Iso-C16:1 CoA  (cytosol)
   Genes: EABAIN_03965

31. fatty-acid--CoA ligase (anteiso-C17:1), EC 6.2.1.2, 6.2.1.3
   ATP + CoA + Fatty acid (Anteiso-C17:1) <=> PPi + H+ + AMP + Anteiso-C17:1 CoA  (cytosol)
   Genes: EABAIN_03965

32. fatty-acid--CoA ligase (Iso-C17:1), EC 6.2.1.2, 6.2.1.3
   ATP + CoA + Fatty acid (Iso-C17:1) <=> PPi + H+ + AMP + Iso-C17:1 CoA  (cytosol)
   Genes: EABAIN_03965

33. fatty-acid--CoA ligase (Iso-C14:0), EC 6.2.1.2, 6.2.1.3
   ATP + CoA + fa1 => PPi + AMP + Iso-C14:0 CoA  (cytosol)
   Genes: EABAIN_03965

34. fatty-acid--CoA ligase (anteiso-C15:0), EC 6.2.1.2, 6.2.1.3
   ATP + CoA + fa4 => PPi + AMP + Anteiso-C15:0 CoA  (cytosol)
   Genes: EABAIN_03965

35. fatty-acid--CoA ligase (Iso-C15:0), EC 6.2.1.2, 6.2.1.3
   ATP + CoA + fa3 => PPi + AMP + Iso-C15:0 CoA  (cytosol)
   Genes: EABAIN_03965

36. fatty-acid--CoA ligase (Iso-C16:0), EC 6.2.1.2, 6.2.1.3
   ATP + CoA + fa6 => PPi + AMP + Iso-C16:0 CoA  (cytosol)
   Genes: EABAIN_03965

37. fatty-acid--CoA ligase (Iso-C17:0), EC 6.2.1.2, 6.2.1.3
   ATP + CoA + fa11 => PPi + AMP + Iso-C17:0 CoA  (cytosol)
   Genes: EABAIN_03965

38. Icosanoyl-CoA hydrolase, EC 3.1.2.2
   H2O + Icosanoyl-CoA => 2 H+ + CoA + Arachidic acid  (cytosol)

39. Oleoyl-CoA hydrolase, EC 3.1.2.2
   H2O + Oleoyl-CoA => H+ + CoA + Oleate  (cytosol)

40. acyl coa transferase (c18:1(c9)), EC 6.2.1.2, 6.2.1.3
   ATP + CoA + Oleate => PPi + H+ + AMP + cis-octadec-9-enoyl-coa  (cytosol)
   Genes: EABAIN_03965

41. Linoleoyl-CoA hydrolase, EC 3.1.2.2
   H2O + Linoleoyl-CoA => 2 H+ + CoA + Linoleate  (cytosol)

42. rxn11713, EC 3.1.2.2
   H2O + alpha-Linolenoyl-CoA => 2 H+ + CoA + Linolenate  (cytosol)

43. rxn11714, EC 3.1.2.2
   H2O + (5Z,8Z,11Z,14Z,17Z)-Icosapentaenoyl-CoA => 2 H+ + CoA + Eicosapentaenoic acid  (cytosol)

44. rxn11715, EC 3.1.2.2
   H2O + (4Z,7Z,10Z,13Z,16Z,19Z)-Docosahexaenoyl-CoA => 2 H+ + CoA + Docosahexaenoic acid  (cytosol)

45. rxn11716, EC 3.1.2.2
   H2O + gamma-Linolenoyl-CoA => 2 H+ + CoA + Gamolenic acid  (cytosol)

46. rxn11717, EC 3.1.2.2
   H2O + 8,11,14-Icosatrienoyl-CoA => 2 H+ + CoA + 8,11,14-Icosatrienoate  (cytosol)

47. rxn11718, EC 3.1.2.2
   H2O + Arachidonyl-CoA => 2 H+ + CoA + Arachidonate  (cytosol)